One subsystem of NT5052 (franciscozorrilla/melanie_screen_GEMs), a genome-scale metabolic model of an organism or community that the file does not name: 25 reactions and 23 genes.
The model file names no subsystems; reactions are grouped by the subsystem or pathway that their identifiers have in BiGG, VMH, KEGG or MetaCyc, so a group may be only a fragment of its pathway.

- Calcium [cytosol] + Sodium [periplasm] ⇌ Sodium [cytosol] + Calcium [periplasm]. Calcium / sodium antiporter (1:1), encoded by NZ_JADNLF010000001_1_200.
- Cadmium [periplasm] → Cadmium [cytosol]. Cadmium (+2) transport in via permease (no H+), no gene assigned.
- H+ [cytosol] + 2 Chloride [periplasm] → 2 Chloride [cytosol] + H+ [periplasm]. Chloride transport out via proton antiport (2:1) (periplasm), encoded by NZ_JADNLF010000002_1_113 or NZ_JADNLF010000006_1_207.
- ATP [cytosol] + H2O [cytosol] + Fe2+ [periplasm] → ADP [cytosol] + Fe2+ [cytosol] + H+ [cytosol] + Phosphate [cytosol]. Iron (II) transport via ABC system (periplasm), encoded by NZ_JADNLF010000001_1_46 or NZ_JADNLF010000002_1_4.
- ATP [cytosol] + H2O [cytosol] + Fe(III)dicitrate [periplasm] → ADP [cytosol] + 2 Citrate [cytosol] + Fe3+ [cytosol] + H+ [cytosol] + Phosphate [cytosol]. Iron transport from ferric-dicitrate via ABC system (periplasm), encoded by NZ_JADNLF010000009_1_105.
- ATP [cytosol] + H2O [cytosol] + Fe-enterobactin [periplasm] → ADP [cytosol] + Fe-enterobactin [cytosol] + H+ [cytosol] + Phosphate [cytosol]. Fe-enterobactin transport via ABC system (periplasm) (EC 3.6.3.34), encoded by NZ_JADNLF010000009_1_105.
- FADH2 + 2 Fe-enterobactin → 2 Enterochelin + FAD + 2 Fe2+ + 2 H+ in the cytosol. Fe-enterobactin reduction (Fe(III)-unloading), no gene assigned.
- Enterochelin [periplasm] + H+ [periplasm] → H+ [cytosol] + Enterochelin [extracellular space]. Enterochelin transport (secretion periplasm), encoded by NZ_JADNLF010000009_1_80.
- ATP [cytosol] + H2O [cytosol] + Magnesium [periplasm] → ADP [cytosol] + H+ [cytosol] + Magnesium [cytosol] + Phosphate [cytosol]. Magnesium (Mg+2) ABC transporter (ubtake, periplasm) (EC 3.6.3.2), encoded by NZ_JADNLF010000007_1_77.
- ATP [cytosol] + H2O [cytosol] + Mn2+ [periplasm] → ADP [cytosol] + H+ [cytosol] + Mn2+ [cytosol] + Phosphate [cytosol]. Manganese Mn2 transport via ABC system periplasm (EC 3.6.3.35), encoded by NZ_JADNLF010000008_1_20.
- ATP [cytosol] + H2O [cytosol] + Molybdate [periplasm] → ADP [cytosol] + H+ [cytosol] + Molybdate [cytosol] + Phosphate [cytosol]. Molybdate transport via ABC system (periplasm) (EC 3.6.3.29), encoded by NZ_JADNLF010000013_1_91.
- Sodium [cytosol] + 2 H+ [periplasm] → 2 H+ [cytosol] + Sodium [periplasm]. Sodium proton antiporter (H:NA is 2) (periplasm), encoded by NZ_JADNLF010000003_1_226.
- Sodium [cytosol] + H+ [periplasm] → H+ [cytosol] + Sodium [periplasm]. Sodium transport out via proton antiport (cytoplasm to periplasm), encoded by NZ_JADNLF010000005_1_76 or NZ_JADNLF010000006_1_198 or NZ_JADNLF010000007_1_41.
- Ammonium [periplasm] ⇌ Ammonium [cytosol]. Ammonia reversible transport (periplasm), spontaneous (no gene).
- ATP [cytosol] + H2O [cytosol] + Phosphate [periplasm] → ADP [cytosol] + H+ [cytosol] + 2 Phosphate [cytosol]. Phosphate transport via ABC system (uptake, periplasm) (EC 3.6.3.27), encoded by NZ_JADNLF010000011_1_111.
- ATP [cytosol] + H2O [cytosol] + Salmochelin-S4-Fe-III [periplasm] → ADP [cytosol] + H+ [cytosol] + Phosphate [cytosol] + Salmochelin-S4-Fe-III [cytosol]. Salmochelin S4 Fe III transport via ABC system periplasm, encoded by NZ_JADNLF010000009_1_105.
- FADH2 + 2 Salmochelin-S4-Fe-III → FAD + 2 Fe2+ + 2 H+ + 2 Salmochelin-S4 in the cytosol. Salmochelin S4 Fe III reduction Fe III unloading, no gene assigned.
- H+ [periplasm] + Salmochelin-S4 [periplasm] → H+ [cytosol] + Salmochelin-S4 [extracellular space]. Salmochelin S4 transport secretion periplasm, no gene assigned.
- ATP [cytosol] + H2O [cytosol] + Sulfate [periplasm] → ADP [cytosol] + H+ [cytosol] + Phosphate [cytosol] + Sulfate [cytosol]. Sulfate transport via ABC system (periplasm) (EC 3.6.3.25), encoded by NZ_JADNLF010000013_1_91 or NZ_JADNLF010000016_1_20.
- ATP [cytosol] + H2O [cytosol] + Thiosulfate [periplasm] → ADP [cytosol] + H+ [cytosol] + Phosphate [cytosol] + Thiosulfate [cytosol]. Thiosulfate transport via ABC system (periplasm) (EC 3.6.3.25), encoded by NZ_JADNLF010000013_1_91 or NZ_JADNLF010000016_1_20.
- ATP [cytosol] + H2O [cytosol] + Potassium [periplasm] → ADP [cytosol] + H+ [cytosol] + Potassium [cytosol] + Phosphate [cytosol]. Potassium ABC transporter (periplasm) (EC 3.6.3.12), encoded by NZ_JADNLF010000014_1_91.
- Potassium [cytosol] + H+ [periplasm] → H+ [cytosol] + Potassium [periplasm]. Potassium transport out via proton antiport (periplasm), encoded by NZ_JADNLF010000006_1_151 or NZ_JADNLF010000006_1_198 or NZ_JADNLF010000007_1_41.
- H+ [periplasm] + Potassium [periplasm] → H+ [cytosol] + Potassium [cytosol]. Potassium transport in via proton symport (periplasm), encoded by NZ_JADNLF010000004_1_226 or NZ_JADNLF010000007_1_114.
- ATP [cytosol] + H2O [cytosol] + Zinc [cytosol] → ADP [cytosol] + H+ [cytosol] + Phosphate [cytosol] + Zinc [periplasm]. Zinc (Zn+2) ABC transporter, efflux (periplasm) (EC 3.6.3.5), encoded by NZ_JADNLF010000006_1_35.
- ATP [cytosol] + H2O [cytosol] + Zinc [periplasm] → ADP [cytosol] + H+ [cytosol] + Phosphate [cytosol] + Zinc [cytosol]. Zinc (Zn+2) transport via ABC system (periplasm) (EC 3.6.3.5), encoded by NZ_JADNLF010000008_1_20 or NZ_JADNLF010000016_1_20 or (NZ_JADNLF010000001_1_150 and NZ_JADNLF010000001_1_151).

Subsystem: Inorganic Ion Transport and Metabolism